One subsystem of 264.27 (emmamglass/Bacterial_Pathogens_GENRE_Database), a genome-scale metabolic model of Francisella tularensis subsp. novicida: 46 reactions and 20 genes.
The model file names no subsystems; reactions are grouped by the subsystem or pathway that their identifiers have in BiGG, VMH, KEGG or MetaCyc, so a group may be only a fragment of its pathway.
Gene identifiers with a prefix, such as fll:EI427_03530, appear to be sequence matches in KEGG and can belong to other species.

1. (3R)-3-Hydroxypalmitoyl-[acyl-carrier-protein]:NADP+ oxidoreductase, EC 1.1.1.100, 2.3.1.85, 2.3.1.86
   R-3-hydroxypalmitoyl-acyl-carrierprotein- + NADP + 2 H+ ⇌ 3-oxohexadecanoyl-acp + NADPH  (cytosol)
   Genes: fll:EI427_03530 or ftn:FTN_1339 or sfq:C7J90_08200 or abi:Aboo_0217 or ftr:NE061598_06615 or baco:OXB_1758 or spsc:E2P86_05935

2. 3-oxoacyl-[acyl-carrier-protein] synthase, EC 2.3.1.179, 2.3.1.180, 2.3.1.41
   Myristoyl-ACP + Malonyl-acyl-carrierprotein- ⇌ CO2 + 3-oxohexadecanoyl-acp + ACP  (cytosol)
   Genes: ftw:FTW_0514

3. FabD, EC 2.3.1.39, 2.3.1.85, 2.3.1.86
   Malonyl-CoA + H+ + ACP ⇌ Malonyl-acyl-carrierprotein- + CoA  (cytosol)
   Genes: ftu:FTT_1374

4. 3-oxo-hexanoyl-[acyl-carrier protein] synthase, EC 2.3.1.179, 2.3.1.180, 2.3.1.41
   Butyryl-ACP + Malonyl-acyl-carrierprotein- ⇌ CO2 + 3-Oxohexanoyl-[acp] + ACP  (cytosol)
   Genes: ftw:FTW_0514

5. 3-Hydroxyhexanoyl-[Acyl-Carrier Protein] Reductase, EC 1.1.1.100, 2.3.1.85, 2.3.1.86
   D-3-Hydroxyhexanoyl-[acp] + NADP ⇌ 3-Oxohexanoyl-[acp] + NADPH  (cytosol)
   Genes: fll:EI427_03530 or ftn:FTN_1339 or sfq:C7J90_08200 or abi:Aboo_0217 or ftr:NE061598_06615 or baco:OXB_1758 or spsc:E2P86_05935

6. 3-oxo-decanoyl-[acyl-carrier protein] synthase, EC 2.3.1.179, 2.3.1.180, 2.3.1.41
   Octanoyl-ACP + Malonyl-acyl-carrierprotein- ⇌ CO2 + 3-oxodecanoyl-acp + ACP  (cytosol)
   Genes: ftw:FTW_0514

7. (3R)-3-Hydroxydecanoyl-[acyl-carrier-protein]:NADP+ oxidoreductase, EC 1.1.1.100, 2.3.1.85, 2.3.1.86
   (R)-3-Hydroxydecanoyl-[acyl-carrier protein] + NADP ⇌ 3-oxodecanoyl-acp + NADPH + H+  (cytosol)
   Genes: fll:EI427_03530 or ftn:FTN_1339 or sfq:C7J90_08200 or abi:Aboo_0217 or ftr:NE061598_06615 or baco:OXB_1758 or spsc:E2P86_05935

8. Beta-Ketoacyl-Acp Synthetase, EC 2.3.1.179, 2.3.1.180, 2.3.1.41
   Dodecanoyl-ACP + Malonyl-acyl-carrierprotein- ⇌ CO2 + 3-oxotetradecanoyl-acp + ACP  (cytosol)
   Genes: ftw:FTW_0514

9. 3-Oxo-Meristoyl-[Acyl-Carrier Protein] Reductase, EC 1.1.1.100, 2.3.1.85, 2.3.1.86
   HMA + NADP ⇌ 3-oxotetradecanoyl-acp + NADPH  (cytosol)
   Genes: fll:EI427_03530 or ftn:FTN_1339 or sfq:C7J90_08200 or abi:Aboo_0217 or ftr:NE061598_06615 or baco:OXB_1758 or spsc:E2P86_05935

10. 3-oxo-octanoyl-[acyl-carrier protein] synthase, EC 2.3.1.179, 2.3.1.180, 2.3.1.41
   H+ + Hexanoyl-ACP + Malonyl-acyl-carrierprotein- ⇌ CO2 + 3-oxooctanoyl-acp + ACP  (cytosol)
   Genes: ftw:FTW_0514

11. (3R)-3-Hydroxyoctanoyl-[acyl-carrier-protein]:NADP+ oxidoreductase, EC 1.1.1.100, 2.3.1.85, 2.3.1.86
   (R)-3-Hydroxyoctanoyl-[acyl-carrier protein] + NADP ⇌ 3-oxooctanoyl-acp + NADPH + H+  (cytosol)
   Genes: fll:EI427_03530 or ftn:FTN_1339 or sfq:C7J90_08200 or abi:Aboo_0217 or ftr:NE061598_06615 or baco:OXB_1758 or spsc:E2P86_05935

12. Acetoacetyl-[Acyl-Carrier Protein] Synthase, EC 2.3.1.179, 2.3.1.180, 2.3.1.41
   Acetyl-ACP + Malonyl-acyl-carrierprotein- ⇌ CO2 + Acetoacetyl-ACP + ACP  (cytosol)
   Genes: ftw:FTW_0514

13. (3R)-3-Hydroxybutanoyl-[acyl-carrier protein]:NADP+ oxidoreductase, EC 1.1.1.100, 2.3.1.85, 2.3.1.86
   (R)-3-Hydroxybutanoyl-[acyl-carrier protein] + NADP ⇌ Acetoacetyl-ACP + NADPH  (cytosol)
   Genes: fll:EI427_03530 or ftn:FTN_1339 or sfq:C7J90_08200 or abi:Aboo_0217 or ftr:NE061598_06615 or baco:OXB_1758 or spsc:E2P86_05935

14. 3-oxo-dodecanoyl-[acyl-carrier protein] synthase, EC 2.3.1.179, 2.3.1.180, 2.3.1.41
   Decanoyl-ACP + Malonyl-acyl-carrierprotein- ⇌ CO2 + 3-oxododecanoyl-acp + ACP  (cytosol)
   Genes: ftw:FTW_0514

15. 3-Oxo-Dodecanoyl-[Acyl-Carrier Protein] Reductase, EC 1.1.1.100, 2.3.1.85, 2.3.1.86
   D-3-Hydroxydodecanoyl-[acp] + NADP ⇌ 3-oxododecanoyl-acp + NADPH  (cytosol)
   Genes: fll:EI427_03530 or ftn:FTN_1339 or sfq:C7J90_08200 or abi:Aboo_0217 or ftr:NE061598_06615 or baco:OXB_1758 or spsc:E2P86_05935

16. 3-Oxoacyl-[Acyl-Carrier-Protein] Synthase Homolog, EC 2.3.1.-, 2.3.1.179, 2.3.1.41
   H+ + hexadecanoyl-acp + Malonyl-acyl-carrierprotein- ⇌ CO2 + ACP + 3-Oxostearoyl-[acp]  (cytosol)
   Genes: ftw:FTW_0514

17. Fatty-Acyl-Acp Hydrolase (N-C8:0), EC 3.1.2.-, 3.1.2.14
   H2O + Octanoyl-ACP ⇌ octanoate + H+ + ACP  (cytosol)
   Genes: dca:Desca_0508

18. Fatty-Acyl-Acp Hydrolase (N-C10:0), EC 3.1.2.-, 3.1.2.14
   H2O + Decanoyl-ACP ⇌ Decanoate + H+ + ACP  (cytosol)
   Genes: dca:Desca_0508

19. 3.1.2.21-RXN, EC 3.1.2.14
   H2O + Dodecanoyl-ACP ⇌ ddca + H+ + ACP  (cytosol)
   Genes: dca:Desca_0508

20. rxn11700, EC 3.1.2.14
   H2O + Stearoyl-[acyl-carrier protein] ⇌ H+ + ocdca + ACP  (cytosol)

21. 3-oxoacyl-[acyl-carrier-protein] reductase, EC 1.1.1.100
   3-Oxostearoyl-[acp] + NADPH + H+ ⇌ 3-Hydroxystearoyl-[acp] + NADP  (cytosol)
   Genes: fll:EI427_03530 or ftn:FTN_1339 or sfq:C7J90_08200 or abi:Aboo_0217 or ftr:NE061598_06615 or baco:OXB_1758 or spsc:E2P86_05935

22. 3-Hydroxyacyl-Thioester Dehydratase, EC 4.2.1.-
   3-Hydroxystearoyl-[acp] ⇌ H2O + (2E)-Octadecenoyl-[acp]  (cytosol)
   Genes: deo:CAY53_11710 or ftu:FTT_1570c

23. Trans-Octadec-2-Enoyl-[Acyl-Carrier-Protein] Reductase, EC 1.3.1.-, 1.3.1.9
   Stearoyl-[acyl-carrier protein] + NAD ⇌ (2E)-Octadecenoyl-[acp] + NADH + H+  (cytosol)
   Genes: ftn:FTN_1228

24. Acyl-Coenzyme A Ligase, EC 6.2.1.3
   Palmitate + ATP + CoA → Palmitoyl-CoA + PPi + AMP + H+  (cytosol)
   Genes: ftn:FTN_1436 or ftn:FTN_1273 or bgm:CAL15_20670

25. C-acyltransferase(decarboxylating, oxoacyl- and enoyl-reducing), EC 1.3.1.9, 2.3.1.86
   Myristoyl-ACP + NAD ⇌ (2E)-Tetradecenoyl-[acp] + NADH + 2 H+  (cytosol)
   Genes: ftn:FTN_1228

26. C-acyltransferase(decarboxylating, oxoacyl- and enoyl-reducing and, EC 1.3.1.10, 2.3.1.85
   NADP + Myristoyl-ACP ⇌ NADPH + 2 H+ + (2E)-Tetradecenoyl-[acp]  (cytosol)
   Genes: ftn:FTN_1228

27. Fatty-Acid Synthase, EC 2.3.1.85, 2.3.1.86, 4.2.1.59
   HMA ⇌ H2O + (2E)-Tetradecenoyl-[acp]  (cytosol)
   Genes: deo:CAY53_11710 or ftu:FTT_1570c

28. Fatty-Acid Synthase, EC 2.3.1.85, 2.3.1.86, 4.2.1.58
   (R)-3-Hydroxyoctanoyl-[acyl-carrier protein] ⇌ H2O + (2E)-Octenoyl-[acp]  (cytosol)
   Genes: deo:CAY53_11710 or ftu:FTT_1570c

29. Enoyl-[Acyl-Carrier-Protein] Reductase (Nadph) (N-C8:0), EC 1.3.1.10, 1.3.1.39, 2.3.1.85
   (2E)-Octenoyl-[acp] + NADPH + H+ ⇌ NADP + Octanoyl-ACP  (cytosol)
   Genes: ftn:FTN_1228

30. Trans Oct-2-Enoyl-[Acp] Reductase, EC 1.3.1.9, 2.3.1.86
   NAD + Octanoyl-ACP ⇌ NADH + H+ + (2E)-Octenoyl-[acp]  (cytosol)
   Genes: ftn:FTN_1228

31. Fatty-Acid Synthase, EC 2.3.1.85, 2.3.1.86, 4.2.1.58
   D-3-Hydroxyhexanoyl-[acp] ⇌ H2O + (2E)-Hexenoyl-[acp]  (cytosol)
   Genes: deo:CAY53_11710 or ftu:FTT_1570c

32. Enoyl-[Acyl-Carrier-Protein] Reductase (Nadph) (N-C6:0), EC 1.3.1.10, 1.3.1.39, 2.3.1.85
   (2E)-Hexenoyl-[acp] + NADPH + H+ ⇌ Hexanoyl-ACP + NADP  (cytosol)
   Genes: ftn:FTN_1228

33. Trans Hex-2-Enoyl-[Acp]-Reductase, EC 1.3.1.9, 2.3.1.86
   NAD + Hexanoyl-ACP ⇌ NADH + H+ + (2E)-Hexenoyl-[acp]  (cytosol)
   Genes: ftn:FTN_1228

34. Fatty-Acid Synthase, EC 2.3.1.85, 2.3.1.86, 4.2.1.58
   (R)-3-Hydroxydecanoyl-[acyl-carrier protein] ⇌ H2O + H+ + (2E)-Decenoyl-[acp]  (cytosol)
   Genes: deo:CAY53_11710 or ftu:FTT_1570c

35. 2enoyl-acp reductase (c10:0), EC 1.3.1.9, 2.3.1.86
   Decanoyl-ACP + NAD ⇌ (2E)-Decenoyl-[acp] + NADH + 2 H+  (cytosol)
   Genes: ftn:FTN_1228

36. Enoyl-[Acyl-Carrier-Protein] Reductase (Nadph) (N-C10:0), EC 1.3.1.10, 2.3.1.85
   NADPH + 2 H+ + (2E)-Decenoyl-[acp] ⇌ NADP + Decanoyl-ACP  (cytosol)
   Genes: ftn:FTN_1228

37. Crotonoyl-[Acyl-Carrier-Protein] Hydratase, EC 4.2.1.58
   (R)-3-Hydroxybutanoyl-[acyl-carrier protein] ⇌ H2O + But-2-enoyl-[acyl-carrier protein]  (cytosol)
   Genes: deo:CAY53_11710 or ftu:FTT_1570c

38. 2enoyl-acp reductase (c4:0), EC 1.3.1.9, 2.3.1.86
   Butyryl-ACP + NAD ⇌ But-2-enoyl-[acyl-carrier protein] + NADH + 2 H+  (cytosol)
   Genes: ftn:FTN_1228

39. Enoyl-[Acyl-Carrier-Protein] Reductase (Nadph) (N-C4:0), EC 1.3.1.10
   NADPH + 2 H+ + But-2-enoyl-[acyl-carrier protein] ⇌ NADP + Butyryl-ACP  (cytosol)
   Genes: ftn:FTN_1228

40. Fatty-Acid Synthase, EC 2.3.1.85, 2.3.1.86, 4.2.1.58
   D-3-Hydroxydodecanoyl-[acp] ⇌ H2O + (2E)-Dodecenoyl-[acp]  (cytosol)
   Genes: deo:CAY53_11710 or ftu:FTT_1570c

41. Trans Dodec-2-Enoyl-[Acp] Reductase, EC 1.3.1.9, 2.3.1.86
   NAD + Dodecanoyl-ACP ⇌ (2E)-Dodecenoyl-[acp] + NADH + 2 H+  (cytosol)
   Genes: ftn:FTN_1228

42. Enoyl-[Acyl-Carrier-Protein] Reductase (Nadph) (N-C12:0), EC 1.3.1.10, 1.3.1.39, 2.3.1.85
   NADPH + 2 H+ + (2E)-Dodecenoyl-[acp] ⇌ NADP + Dodecanoyl-ACP  (cytosol)
   Genes: ftn:FTN_1228

43. Fatty-Acid Synthase, EC 2.3.1.85, 2.3.1.86, 4.2.1.61
   2 H+ + R-3-hydroxypalmitoyl-acyl-carrierprotein- ⇌ H2O + (2E)-Hexadecenoyl-[acp]  (cytosol)
   Genes: deo:CAY53_11710 or ftu:FTT_1570c

44. Hexadecanoyl-[Acyl-Carrier Protein:Malonyl-Coa, EC 1.3.1.10, 2.3.1.85
   (2E)-Hexadecenoyl-[acp] + NADPH + H+ ⇌ hexadecanoyl-acp + NADP  (cytosol)
   Genes: ftn:FTN_1228

45. 2enoyl-acp reductase (c16:0), EC 1.3.1.9, 2.3.1.86
   NAD + hexadecanoyl-acp ⇌ NADH + H+ + (2E)-Hexadecenoyl-[acp]  (cytosol)
   Genes: ftn:FTN_1228

46. ACCOACr, EC 6.4.1.2
   ATP + Acetyl-CoA + H2CO3 → ADP + Phosphate + H+ + Malonyl-CoA  (cytosol)
   Genes: ftn:FTN_0563 or fcf:FNFX1_0554 or ftw:FTW_0793 or ftq:RO31_0402

Subsystem: Fatty acid biosynthesis